One subsystem of KBase model GCF_000724605.1, a genome-scale metabolic model of Actinotignum schaalii: 4 reactions and 4 genes.
The model file names no subsystems; reactions are grouped by the subsystem or pathway that their identifiers have in BiGG, VMH, KEGG or MetaCyc, so a group may be only a fragment of its pathway.

- H2O + LACT ⇌ D-Glucose + Galactose in the cytosol. Lactose galactohydrolase (EC 3.2.1.108, 3.2.1.23), encoded by FB03_RS07785 and FB03_RS09130.
- Maltose + Maltohexaose ⇌ D-Glucose + Maltoheptaose in the cytosol. Amylomaltase (maltohexaose) (EC 2.4.1.25), encoded by malQ.
- H2O + Arbutin-6P ⇌ D-glucose-6-phosphate + Quinol in the cytosol. Arbutin 6-phosphate glucohydrolase (EC 3.2.1.86), encoded by FB03_RS06250.
- CO2 + 2 NH3 + Ureidoglycolate → 2 H2O + 2 H+ + Allantoate in the cytosol. allantoate amidohydrolase (EC 3.5.3.9), no gene assigned.

Genes: FB03_RS07785, FB03_RS09130, FB03_RS06250, malQ

Subsystem: Alternate Carbon Metabolism